Cholesterol metabolism in Escherichia coli KTE195
Subsystem of AGORA2 Escherichia coli KTE195, a genome-scale metabolic model of Escherichia coli KTE195, version 2.01. It holds 5 reactions and 6 genes.

1. Dimethylallyltranstransferase, EC 2.5.1.1
   Dimethylallyl diphosphate + Isopentenyl diphosphate → Geranyl diphosphate + Diphosphate  (cytosol)
   Genes: unknown gene and (WP_001468221.1 or A151_RS02690) and unknown gene and A151_RS18040

2. Geranyltranstransferase, EC 2.5.1.10
   Geranyl diphosphate + Isopentenyl diphosphate → Farnesyl diphosphate + Diphosphate  (cytosol)
   Genes: (A151_RS18040 and (WP_001468221.1 or A151_RS02690) and unknown genes or A151_RS18040

3. Farnesyltranstransferase, EC 2.5.1.29
   Farnesyl diphosphate + Isopentenyl diphosphate → 2-trans,6-trans,10-trans-geranylgeranyl diphosphate(3-) + Diphosphate  (cytosol)
   Genes: A151_RS02690 or WP_001468221.1

4. Farnesyltranstransferase (Trans, Trans, Cis-Geranylgeranyl Diphosphate-Generating), EC 2.5.1.-
   Farnesyl diphosphate + Isopentenyl diphosphate → Diphosphate + trans,trans,cis-Geranylgeranyl diphosphate  (cytosol)
   Genes: A151_RS19180

5. Squalene epoxidase (nad[c])
   H+ + NADH + O2 + squalene → (S)-2,3-epoxysqualene + H2O + NAD+  (cytosol)
   Genes: WP_001350654.1 or WP_001298417.1